One subsystem of AGORA2 Escherichia coli BW2952, a genome-scale metabolic model of Escherichia coli BW2952, version 2.01: 87 reactions and 73 genes.

1. 2,3-Cyclic UMP 3-nucleotidohydrolase, EC 3.1.4.16
   2,3-cyclic UMP(1-) + H2O → 3-UMP(2-) + H+  (cytosol)
   Genes: BWG_RS21720

2. 2,3-Cyclic CMP 3-nucleotidohydrolase, EC 3.1.4.16
   2,3-Cyclic CMP + H2O → 3-cmp + H+  (cytosol)
   Genes: BWG_RS21720

3. 2,3-Cyclic AMP 3-nucleotidohydrolase, EC 3.1.4.16
   2,3-Cyclic AMP + H2O → 3-AMP(2-) + H+  (cytosol)
   Genes: BWG_RS21720

4. 2,3-Cyclic GMP 3-nucleotidohydrolase, EC 3.1.4.16
   2,3-Cyclic GMP + H2O → 3-GMP + H+  (cytosol)
   Genes: BWG_RS21720

5. Adenylate Kinase, EC 2.7.4.3
   AMP + ATP ⇌ 2 ADP  (cytosol)
   Genes: 595496.3.397_17.peg

6. Adentylate Kinase (GTP), EC 2.7.4.10, 2.7.4.4
   AMP + GTP ⇌ ADP + GDP  (cytosol)
   Genes: 595496.3.397_17.peg

7. Adenylate Cyclase, EC 4.6.1.1
   ATP → 3,5-cyclic AMP(1-) + Diphosphate  (cytosol)
   Genes: (WP_000281668.1 or BWG_RS19245 or BWG_RS15315) or (BWG_RS15315 or WP_000281668.1 or BWG_RS19245)

8. 3, 5-Cyclic-Nucleotide Phosphodiesterase, EC 3.1.4.17, 3.1.4.53
   3,5-cyclic AMP(1-) + H2O → AMP + H+  (cytosol)
   Genes: BWG_RS15190

9. ADPribose Diphosphatase, EC 3.6.1.13
   ADPribose + H2O → AMP + 2 H+ + alpha-D-Ribose 5-phosphate  (cytosol)
   Genes: WP_000917117.1 or BWG_RS15200

10. AMP nucleosidase, EC 3.2.2.4
   AMP + H2O → Adenine + alpha-D-Ribose 5-phosphate  (cytosol)
   Genes: WP_001060244.1 or BWG_RS09815

11. adenine deaminase, EC 3.5.4.2
   Adenine + H2O + H+ → Hypoxanthine + Ammonium  (cytosol)
   Genes: WP_001065718.1 or BWG_RS18505

12. hypoxanthine dehydrogenase, EC 1.17.1.4
   H2O + Hypoxanthine + NAD+ → H+ + NADH + Xanthine  (cytosol)
   Genes: BWG_RS14360 or BWG_RS14365 or BWG_RS14370

13. Purine-Nucleoside Phosphorylase (Xanthosine), EC 2.4.2.-, 2.4.2.1
   phosphate + xanthosine ⇌ alpha-D-Ribose 1-phosphate + Xanthine  (cytosol)
   Genes: BWG_RS22665 or BWG_RS11995 or (WP_000084573.1 or WP_000224877.1)

14. Purine-Nucleoside Phosphorylase (Adenosine), EC 2.4.2.1
   Adenosine + phosphate ⇌ Adenine + alpha-D-Ribose 1-phosphate  (cytosol)
   Genes: BWG_RS22665 or BWG_RS11995 or (WP_000224877.1 or WP_000084573.1)

15. Ap4A hydrolase, EC 3.6.1.41
   P(1),P(4)-bis(5-adenosyl) tetraphosphate(4-) + H2O → 2 ADP + 2 H+  (cytosol)
   Genes: BWG_RS00255

16. 3, 5-Bisphosphate Nucleotidase, EC 3.1.3.7, 3.1.3.97
   H2O + adenosine 3,5-bismonophosphate(4-) → AMP + phosphate  (cytosol)
   Genes: BWG_RS21725 or WP_001241872.1

17. 3,5-Cyclic-nucleotide 5-nucleotidohydrolase
   3,5-Cyclic nucleotide + H2O ⇌ Nucleoside 5-phosphate  (cytosol)
   Genes: BWG_RS15190

18. ATPcytidine 5-Phosphotransferase, EC 2.7.1.213, 2.7.1.48
   ATP + Cytidine → ADP + CMP + H+  (cytosol)
   Genes: BWG_RS10250 or WP_001295424.1 or (BWG_RS14035 or WP_000808392.1)

19. cytidine kinase (GTP), EC 2.7.1.213, 2.7.1.48
   Cytidine + GTP → CMP + GDP + H+  (cytosol)
   Genes: BWG_RS10250 or WP_001295424.1 or (WP_000808392.1 or BWG_RS14035)

20. Cytidylate Kinase (CMP), EC 2.7.4.14, 2.7.4.25
   ATP + CMP ⇌ ADP + CDP  (cytosol)
   Genes: BWG_RS04255 or WP_000125016.1

21. adenylate kinase (CTP)
   AMP + CTP ⇌ ADP + CDP  (cytosol)
   Genes: 595496.3.397_17.peg

22. Nucleoside-Diphosphate Kinase (ATP:CDP), EC 2.7.4.6
   ATP + CDP ⇌ ADP + CTP  (cytosol)
   Genes: BWG_RS12575 or WP_000963837.1

23. dCTP deaminase, EC 3.5.4.13
   CTP + H2O + H+ → Ammonium + UTP  (cytosol)
   Genes: WP_001234768.1 or BWG_RS10245

24. CTP Synthase (NH3), EC 6.3.4.2
   ATP + Ammonium + UTP → ADP + CTP + 2 H+ + phosphate  (cytosol)
   Genes: BWG_RS13900 or (WP_000207680.1 or BWG_RS15900)

25. ribonucleoside-triphosphate reductase (CTP), EC 1.17.4.2
   CTP + Reduced thioredoxin → dCTP + H2O + Oxidized thioredoxin  (cytosol)
   Genes: BWG_RS21840

26. adenylate kinase (dCTP)
   AMP + dCTP ⇌ ADP + dCDP  (cytosol)
   Genes: 595496.3.397_17.peg

27. Cytidylate Kinase (dCMP), EC 2.7.4.13, 2.7.4.14, 2.7.4.25
   ATP + dCMP ⇌ ADP + dCDP  (cytosol)
   Genes: BWG_RS04255 or WP_000125016.1

28. Nucleoside-Diphosphate Kinase (ATP:dCDP), EC 2.7.4.6
   ATP + dCDP ⇌ ADP + dCTP  (cytosol)
   Genes: BWG_RS12575 or WP_000963837.1

29. dCTP deaminase, EC 3.5.4.13
   dCTP + H2O + H+ → dUTP + Ammonium  (cytosol)
   Genes: BWG_RS10245 or WP_001234768.1

30. adenylate kinase (dUTP)
   AMP + dUTP ⇌ ADP + dUDP  (cytosol)
   Genes: 595496.3.397_17.peg

31. Nucleoside-Diphosphate Kinase (ATP:dUDP), EC 2.7.4.6
   ATP + dUDP ⇌ ADP + dUTP  (cytosol)
   Genes: BWG_RS12575 or WP_000963837.1

32. ATP:dUMP Phosphotransferase, EC 3.2.1.18
   ATP + dUMP ⇌ ADP + dUDP  (cytosol)
   Genes: BWG_RS21095 or BWG_RS18405 or WP_001295237.1

33. UTPcytidine 5-phosphotransferase, EC 2.7.1.48
   Cytidine + UTP → CMP + H+ + UDP  (cytosol)
   Genes: BWG_RS10250 or WP_001295424.1 or (BWG_RS14035 or WP_000808392.1)

34. Nucleoside-Diphosphate Kinase (ATP:UDP), EC 2.7.4.6
   ATP + UDP ⇌ ADP + UTP  (cytosol)
   Genes: 595496.3.2499_16.peg

35. ribonucleoside-triphosphate reductase (UTP), EC 1.17.4.2
   Reduced thioredoxin + UTP → dUTP + H2O + Oxidized thioredoxin  (cytosol)
   Genes: BWG_RS21840

36. Uridine triphosphate:AMP phosphotransferase, EC 2.7.4.10
   AMP + UTP ⇌ ADP + UDP  (cytosol)
   Genes: 595496.3.397_17.peg

37. Ribonucleoside-Diphosphate Reductase (CDP), EC 1.17.4.1
   CDP + Reduced thioredoxin → dCDP + H2O + Oxidized thioredoxin  (cytosol)
   Genes: BWG_RS11110 or (BWG_RS13365 and BWG_RS13370 and BWG_RS13360) or BWG_RS11105

38. Deoxyguanylate Kinase (dGMP:ATP), EC 2.7.4.12, 2.7.4.13, 2.7.4.8
   ATP + dGMP ⇌ ADP + dGDP  (cytosol)
   Genes: (WP_001295237.1 or BWG_RS21095 or BWG_RS18405) or (BWG_RS21095 or BWG_RS18405 or WP_001295237.1)

39. adenylate kinase (dGTP)
   AMP + dGTP ⇌ ADP + dGDP  (cytosol)
   Genes: 595496.3.397_17.peg

40. Nucleoside-Diphosphate Kinase (ATP:dGDP), EC 2.7.4.6
   ATP + dGDP ⇌ ADP + dGTP  (cytosol)
   Genes: BWG_RS12575 or WP_000963837.1

41. Nucleoside triphosphate tripolyhydrolase, EC 3.1.5.1
   dGTP + H2O → Deoxyguanosine + triphosphate(5-)  (cytosol)
   Genes: WP_000057073.1

42. adenylate kinase (Inorganic triphosphate), EC 2.7.4.3
   AMP + triphosphate(5-) ⇌ ADP + Diphosphate  (cytosol)
   Genes: BWG_RS01980 or WP_001220233.1

43. Deoxyuridine Kinase (ATP:Deoxyuridine), EC 2.7.1.145, 2.7.1.21
   ATP + Deoxyuridine → ADP + dUMP + H+  (cytosol)
   Genes: (WP_000068077.1 or BWG_RS05895) or WP_001173673.1

44. Thymidylate Synthase, EC 2.1.1.45
   dUMP + 5,10-Methylenetetrahydrofolate → 7,8-Dihydrofolate + dTMP  (cytosol)
   Genes: 595496.3.2808_20.peg

45. DTMP Kinase, EC 2.7.4.12, 2.7.4.13, 2.7.4.9
   ATP + dTMP → ADP + dTDP  (cytosol)
   Genes: WP_001257000.1 or BWG_RS05255

46. adenylate kinase (dTTP)
   AMP + dTTP ⇌ ADP + dTDP  (cytosol)
   Genes: 595496.3.397_17.peg

47. Nucleoside-Diphosphate Kinase (ATP:dTDP), EC 2.7.4.6
   ATP + dTDP ⇌ ADP + dTTP  (cytosol)
   Genes: BWG_RS12575 or WP_000963837.1

48. Deoxyuridine Phosphorylase, EC 2.4.2.1, 2.4.2.2, 2.4.2.3, 2.4.2.4
   Deoxyuridine + phosphate ⇌ 2-Deoxy-D-ribose 1-phosphate + uracil  (cytosol)
   Genes: BWG_RS22665 or (WP_000224877.1 or WP_000084573.1)

49. guanosine-5-triphosphate,3-diphosphate diphosphatase, EC 3.6.1.40
   Guanosine 3-diphosphate 5-triphosphate + H2O → H+ + phosphate + Guanosine 3,5-bis(diphosphate)  (cytosol)
   Genes: BWG_RS19100 or WP_001295254.1

50. guanosine-3,5-bis(diphosphate) 3-diphosphatase, EC 3.1.7.2
   H2O + Guanosine 3,5-bis(diphosphate) → GDP + Diphosphate  (cytosol)
   Genes: BWG_RS18415

51. Inosine hydrolase, EC 3.2.2.8
   H2O + Inosine → Hypoxanthine + D-ribose  (cytosol)
   Genes: BWG_RS10750 or BWG_RS00145

52. Nucleoside-Diphosphate Kinase (ATP:GDP), EC 2.7.4.6
   ATP + GDP ⇌ ADP + GTP  (cytosol)
   Genes: BWG_RS12575 or WP_000963837.1

53. Nucleoside-Diphosphate Kinase (ATP:DIDP), EC 2.7.4.6
   ATP + dIDP ⇌ ADP + dITP(4-)  (cytosol)
   Genes: WP_000963837.1

54. ATP:nucleoside-phosphate phosphotransferase
   ATP + Nucleoside phosphate ⇌ ADP + Nucleoside diphosphate  (cytosol)
   Genes: BWG_RS18405 or BWG_RS21095 or WP_001295237.1

55. 5-Nucleotidase (dAMP), EC 3.1.3.5, 3.1.3.89
   dAMP(2-) + H2O → 2-deoxyadenosine + phosphate  (cytosol)
   Genes: BWG_RS02010

56. Deoxyadenosine Deaminase, EC 3.5.4.4
   2-deoxyadenosine + H2O + H+ → Deoxyinosine + Ammonium  (cytosol)
   Genes: BWG_RS07950 or WP_000567490.1

57. 5-Nucleotidase (AMP), EC 3.1.3.5
   AMP + H2O → Adenosine + phosphate  (cytosol)
   Genes: BWG_RS02010

58. Adenosine Kinase, EC 2.7.1.20, 2.7.1.74
   Adenosine + ATP → ADP + AMP + H+  (cytosol)
   Genes: WP_001269520.1 or BWG_RS00525

59. 5-Nucleotidase (dGMP), EC 3.1.3.5, 3.1.3.89
   dGMP + H2O → Deoxyguanosine + phosphate  (cytosol)
   Genes: BWG_RS02010

60. 3, 5-Cyclic-Nucleotide Phosphodiesterase, EC 3.1.4.17, 3.1.4.35
   3,5-cyclic GMP(1-) + H2O → GMP + H+  (cytosol)
   Genes: BWG_RS15190

61. Guanylate Kinase (GMP:ATP), EC 2.7.4.8
   ATP + GMP ⇌ ADP + GDP  (cytosol)
   Genes: (BWG_RS21095 or BWG_RS18405 or WP_001295237.1) or (BWG_RS21095 or BWG_RS18405 or WP_001295237.1)

62. guanylate kinase (GMPdATP), EC 2.7.4.8
   dATP + GMP ⇌ dADP + GDP  (cytosol)
   Genes: BWG_RS18405 or BWG_RS21095 or WP_001295237.1

63. adenylate kinase (dATP)
   AMP + dATP ⇌ ADP + dADP  (cytosol)
   Genes: 595496.3.397_17.peg

64. Nucleoside-Diphosphate Kinase (ATP:dADP), EC 2.7.4.6
   ATP + dADP ⇌ ADP + dATP  (cytosol)
   Genes: BWG_RS12575 or WP_000963837.1

65. ATP:AMP Phosphotransferase Ec:2.7.4.11
   ATP + dAMP(2-) ⇌ ADP + dADP  (cytosol)
   Genes: WP_001220233.1 or BWG_RS01980

66. GMP Reductase, EC 1.7.1.7
   GMP + 2 H+ + NADPH → IMP + NADP+ + Ammonium  (cytosol)
   Genes: 595496.3.108.peg

67. Adenylosuccinate Synthase, EC 6.3.4.4
   L-aspartate + GTP + IMP → N6-(1,2-Dicarboxyethyl)-AMP + GDP + 2 H+ + phosphate  (cytosol)
   Genes: 595496.3.4251.peg

68. IMP Dehydrogenase, EC 1.1.1.205
   H2O + IMP + NAD+ → H+ + NADH + Xanthosine 5-phosphate  (cytosol)
   Genes: 595496.3.2487_19.peg

69. GMP Synthase, EC 6.3.5.2
   ATP + L-glutamine + H2O + Xanthosine 5-phosphate → AMP + L-glutamate + GMP + 2 H+ + Diphosphate  (cytosol)
   Genes: 595496.3.2488_17.peg

70. 5-Nucleotidase (GMP), EC 3.1.3.5
   GMP + H2O → Guanosine + phosphate  (cytosol)
   Genes: BWG_RS02010

71. Guanosine ribohydrolase, EC 3.2.2.1
   Guanosine + H2O → Guanine + D-ribose  (cytosol)
   Genes: BWG_RS10750 or BWG_RS00145

72. guanosine kinase, EC 2.7.1.73
   ATP + Guanosine → ADP + GMP + H+  (cytosol)
   Genes: BWG_RS01995

73. Guanosine Aminohydrolase, EC 3.5.4.15
   Guanosine + H2O + H+ ⇌ Ammonium + xanthosine  (cytosol)
   Genes: BWG_RS10050

74. Xanthosine hydrolase, EC 3.2.2.8
   H2O + xanthosine → D-ribose + Xanthine  (cytosol)
   Genes: BWG_RS10750 or BWG_RS00145

75. 5-Nucleotidase (XMP), EC 3.1.3.5
   H2O + Xanthosine 5-phosphate → phosphate + xanthosine  (cytosol)
   Genes: BWG_RS02010

76. Ribonucleoside-Diphosphate Reductase (ADP), EC 1.17.4.1
   ADP + Reduced thioredoxin → dADP + H2O + Oxidized thioredoxin  (cytosol)
   Genes: BWG_RS11110 or (BWG_RS13365 and BWG_RS13360 and BWG_RS13370) or BWG_RS11105

77. Ribonucleoside-Diphosphate Reductase (GDP), EC 1.17.4.1
   GDP + Reduced thioredoxin → dGDP + H2O + Oxidized thioredoxin  (cytosol)
   Genes: BWG_RS11110 or (BWG_RS13365 and BWG_RS13370 and BWG_RS13360) or BWG_RS11105

78. Ribonucleoside-Diphosphate Reductase (UDP), EC 1.17.4.1
   Reduced thioredoxin + UDP → dUDP + H2O + Oxidized thioredoxin  (cytosol)
   Genes: BWG_RS11110 or (BWG_RS13365 and BWG_RS13370 and BWG_RS13360) or BWG_RS11105

79. ribonucleoside-triphosphate reductase (ATP), EC 1.17.4.2
   ATP + Reduced thioredoxin → dATP + H2O + Oxidized thioredoxin  (cytosol)
   Genes: BWG_RS21840

80. ribonucleoside-triphosphate reductase (GTP), EC 1.17.4.2
   GTP + Reduced thioredoxin → dGTP + H2O + Oxidized thioredoxin  (cytosol)
   Genes: BWG_RS21840

81. Sulfate Adenylyltransferase, EC 2.7.7.4
   ATP + H+ + sulfate → 5-adenylyl sulfate(2-) + Diphosphate  (cytosol)
   Genes: 595496.3.2727_9.peg or 595496.3.2728_10.peg

82. Adenylyl-Sulfate Kinase, EC 2.7.1.25
   5-adenylyl sulfate(2-) + ATP → ADP + H+ + Phosphoadenosine phosphosulfate  (cytosol)
   Genes: 595496.3.2726.peg

83. 3, 5-Bisphosphate Nucleotidase (Paps), EC 3.1.3.7
   H2O + Phosphoadenosine phosphosulfate → 5-adenylyl sulfate(2-) + phosphate  (cytosol)
   Genes: WP_001241872.1

84. Thymidine Kinase (ATP:Thymidine), EC 2.7.1.145, 2.7.1.21
   ATP + Thymidine → ADP + dTMP + H+  (cytosol)
   Genes: (WP_000068077.1 or BWG_RS05895) or WP_001173673.1

85. UMP Kinase, EC 2.7.4.14, 2.7.4.22, 2.7.4.4
   ATP + UMP ⇌ ADP + UDP  (cytosol)
   Genes: (WP_001220233.1 or BWG_RS01980) or (WP_001295237.1 or BWG_RS18405 or BWG_RS21095)

86. ITPcytidine 5-phosphotransferase, EC 2.7.4.14
   Cytidine + ITP(3-) → CMP + H+ + IDP(3-)  (cytosol)
   Genes: (BWG_RS04255 or WP_000125016.1) or (BWG_RS14035 or WP_000808392.1)

87. Nucleoside-Diphosphate Kinase (ATP:IDP), EC 2.7.4.6
   ATP + IDP(3-) ⇌ ADP + ITP(3-)  (cytosol)
   Genes: BWG_RS12575 or WP_000963837.1

Subsystem: Nucleotide interconversion